Organism: Prevotella disiens FB035-09AN
Category: Metabolite Pathway / Metabolic
Propagated by homology from SMP0000974

## Description
The biosynthesis of isoprenoids starts with a D-glyceraldehyde 3-phosphate interacting with a hydrogen ion through a 1-deoxyxylulose-5-phosphate synthase resulting in a carbon dioxide and 1-Deoxy-D-xylulose. The latter compound then interacts with a hydrogen ion through a NADPH driven 1-deoxy-D-xylulose 5-phosphate reductoisomerase resulting in a NADP and a 2-C-methyl-D-erythritol 4-phosphate. The latter compound then interacts with a cytidine triphosphate and a hydrogen ion through a 4-diphosphocytidyl-2C-methyl-D-erythritol synthase resulting in a pyrophosphate and a 4-(cytidine 5'-diphospho)-2-C-methyl-D-erythritol. The latter compound is then phosphorylated through an ATP driven 4-diphosphocytidyl-2-C-methylerythritol kinase resulting in a release of an ADP, a hydrogen ion and a 2-phospho-4-(cytidine 5'-diphospho)-2-C-methyl-D-erythritol. The latter compound then interacts with a 2C-methyl-D-erythritol 2,4-cyclodiphosphate synthase resulting in the release of a 2-C-methyl-D-erythritol-2,4-cyclodiphosphate resulting in the release of a cytidine monophosphate and 2-C-methyl-D-erythritol-2,4-cyclodiphosphate. The latter compound then interacts with a reduced flavodoxin through a 1-hydroxy-2-methyl-2-(E)-butenyl 4-diphosphate synthase resulting in the release of a water molecule, a hydrogen ion, an oxidized flavodoxin and a 1-hydroxy-2-methyl-2-(E)-butenyl 4-diphosphate. The compound 1-hydroxy-2-methyl-2-(E)-butenyl 4-diphosphate can interact with an NADPH,a hydrogen ion through a 1-hydroxy-2-methyl-2-(E)-butenyl 4-diphosphate reductase resulting in a NADP, a water molecule and either a Dimethylallylpyrophosphate or a Isopentenyl pyrophosphate. These two last compounds can be are isomers that can be produced through a isopentenyl diphosphate isomerase. Dimethylallylpyrophosphate interacts with the isopentenyl pyrophosphate through a geranyl diphosphate synthase / farnesyl diphosphate synthase resulting in a pyrophosphate and a geranyl--PP. The latter compound interacts with a Isopentenyl pyrophosphate through a geranyl diphosphate synthase / farnesyl diphosphate synthase resulting in the release of a pyrophosphate and a farnesyl pyrophosphate. The latter compound interacts with isopentenyl pyrophosphate either through a undecaprenyl diphosphate synthase resulting in a release of a pyrophosphate and a di-trans,octa-cis-undecaprenyl diphosphate or through a octaprenyl diphosphate synthase resulting in a pyrophosphate and an octaprenyl diphosphate

Pathway: Secondary Metabolites: Methylerythritol Phosphate and Polyisoprenoid Biosynthesis (SMP0446795)